One subsystem of 1241616.6 (emmamglass/PATHGENN), a genome-scale metabolic model of Staphylococcus aureus subsp. aureus DSM 20231: 10 reactions and 15 genes.
The model file names no subsystems; reactions are grouped by the subsystem or pathway that their identifiers have in BiGG, VMH, KEGG or MetaCyc, so a group may be only a fragment of its pathway.
Identifiers like sau:SA0832 are KEGG genes, often of other species, which seem to stand in for this genome's matching genes.

reaction | equation | compartment | EC | gene rule | PMID
5-amino-6-(5-phosphoribitylamino)uracil phosphatase | 5-Amino-6--5-phosphoribitylaminouracil + H2O → 4--1-D-Ribitylamino-5-aminouracil + Phosphate | cytosol | 3.1.3.-, 3.1.3.104 | sau:SA0832 or phc:BBI08_12110 or lyg:C1N55_05065 or skl:C7J89_03665 or blh:BaLi_c38460 or pswu:SY83_20725 or erm:EYR00_04730 | -
5-amino-6-(D-ribitylamino)uracil butanedionetransferase | 4--1-D-Ribitylamino-5-aminouracil + 3-4-dihydroxy-2-butanone4-phosphate → 6-7-Dimethyl-8--1-D-ribityllumazine + 2 H2O + Phosphate + H+ | cytosol | 2.5.1.78 | sac:SACOL1817 | -
6,7-Dimethyl-8-(1-D-ribityl)lumazine:6,7-dimethyl-8-(1-D-ribityl) | H+ + 2 6-7-Dimethyl-8--1-D-ribityllumazine → Riboflavin + 4--1-D-Ribitylamino-5-aminouracil | cytosol | 2.5.1.9 | sac:SACOL1819 | -
ATP:riboflavin 5'-phosphotransferase | ATP + Riboflavin ⇌ ADP + FMN | cytosol | 2.7.1.26 | clo:HMPREF0868_0253 or sbr:SY1_23010 or sau:SA1115 | -
Fmn Hydrolase | H2O + FMN → Riboflavin + Phosphate + H+ | cytosol | 3.1.3.-, 3.1.3.102, 3.1.3.2 | skl:C7J89_03665 or mmk:MU9_1547 or erm:EYR00_04730 | -
ATP:FMN adenylyltransferase | ATP + FMN → PPi + FAD | cytosol | 2.7.7.2 | clo:HMPREF0868_0253 or sbr:SY1_23010 or sau:SA1115 | -
5-Amino-6-(5-Phosphoribitylamino)Uracil:Nadp+ 1'-Oxidoreductase | NADP + 5-Amino-6--5-phosphoribitylaminouracil ⇌ NADPH + H+ + 5-Amino-6--5-phosphoribosylaminouracil | cytosol | 1.1.1.193 | sac:SACOL1820 | -
3,4-Dihydroxy-2-butanone 4-phosphate synthase | D-Ribulose5-phosphate → 3-4-dihydroxy-2-butanone4-phosphate + Formate + H+ | cytosol | 4.1.99.12 | sac:SACOL1818 | -
GTP 7,8-8,9-dihydrolase (diphosphate-forming) | 3 H2O + GTP → PPi + Formate + 3 H+ + 2,5-Diamino-6-(5'-phosphoribosylamino)-4-pyrimidineone | cytosol | 3.5.4.25 | sac:SACOL1818 | -
2,5-Diamino-6-hydroxy-4-(5-phosphoribosylamino)-pyrimidine 2-aminohydrolase | 2,5-Diamino-6-(5'-phosphoribosylamino)-4-pyrimidineone + H2O + H+ → 5-Amino-6--5-phosphoribosylaminouracil + NH3 | cytosol | 3.5.4.26 | sac:SACOL1820 | -

Subsystem: Riboflavin metabolism